Heterolactic fermentation in Lactiplantibacillus plantarum WCFS1
Subsystem of Koduru2022 - Lactobacillus plantarum WCFS1  (SizheQiu/LbPtEPS), a genome-scale metabolic model of Lactiplantibacillus plantarum WCFS1. It holds 12 reactions and 19 genes.

1. acetate kinase (ACKr), EC 2.7.2.1
   Acetate + ATP <-> Acetyl phosphate + ADP  (cytoplasm)
   Genes: COBRAProtein35 or COBRAProtein37 or COBRAProtein36

2. phosphoketolase (PKL), EC 4.1.2.9
   Phosphate + D-Xylulose 5-phosphate <-> Acetyl phosphate + Glyceraldehyde 3-phosphate + H2O  (cytoplasm)
   Genes: COBRAProtein647 and COBRAProtein648

3. glucose 6-phosphate dehydrogenase (G6PDHy), EC 1.1.1.49
   D-Glucose 6-phosphate + Nicotinamide adenine dinucleotide phosphate <-> 6-phospho-D-glucono-1,5-lactone + H+ + Nicotinamide adenine dinucleotide phosphate - reduced  (cytoplasm)
   Genes: COBRAProtein330

4. 6-phosphogluconolactonase (PGL), EC 3.1.1.31
   6-phospho-D-glucono-1,5-lactone + H2O -> 6-Phospho-D-gluconate + H+  (cytoplasm)
   Genes: COBRAProtein619

5. phosphogluconate dehydrogenase (GND), EC 1.1.1.44
   6-Phospho-D-gluconate + Nicotinamide adenine dinucleotide phosphate -> CO2 + Nicotinamide adenine dinucleotide phosphate - reduced + D-Ribulose 5-phosphate  (cytoplasm)
   Genes: COBRAProtein603 or COBRAProtein602

6. ribulose 5-phosphate 3-epimerase (RPE), EC 5.1.3.1
   D-Ribulose 5-phosphate <-> D-Xylulose 5-phosphate  (cytoplasm)
   Genes: COBRAProtein717

7. beta-D-Glucose-6-phosphate:NADP+ 1-oxoreductase (G6PBDH), EC 1.1.1.49
   beta-D-glucose 6-phosphate + Nicotinamide adenine dinucleotide phosphate <-> 6-phospho-D-glucono-1,5-lactone + H+ + Nicotinamide adenine dinucleotide phosphate - reduced  (cytoplasm)
   Genes: COBRAProtein330

8. succinate dehydrogenase (menaquinone 7) (SUCD3BC), EC 1.3.5.1
   Menaquinone 7 + Succinate <-> Fumarate + Menaquinol 7  (cytoplasm)
   Genes: COBRAProtein747 or COBRAProtein746 or COBRAProtein749 or COBRAProtein751 or COBRAProtein750 or COBRAProtein748

9. fumarase (FUM), EC 4.2.1.2
   Fumarate + H2O <-> L-Malate  (cytoplasm)
   Genes: COBRAProtein321

10. malolactic enzyme (MALLAC), EC 4.1.1.101
   H+ + L-Malate -> CO2 + L-Lactate  (cytoplasm)
   Genes: COBRAProtein491

11. malic enzyme (NAD) (ME1x), EC 1.1.1.38
   L-Malate + Nicotinamide adenine dinucleotide -> CO2 + Nicotinamide adenine dinucleotide - reduced + Pyruvate  (cytoplasm)
   Genes: COBRAProtein517

12. phosphoketolase (PKL2), EC 4.1.2.22
   D-Fructose 6-phosphate + Phosphate -> Acetyl phosphate + D-Erythrose 4-phosphate + H2O  (cytoplasm)
   Genes: COBRAProtein647